CC4414_CarveMe_Model (pramotec/GSMN_chlamy): Glutathione metabolism
Organism: an organism or community that the file does not name
3 reactions and 9 genes.
The model file names no subsystems; reactions are grouped by the subsystem or pathway that their identifiers have in BiGG, VMH, KEGG or MetaCyc, so a group may be only a fragment of its pathway.

- 2 Reduced glutathione + Hydrogen peroxide -> Oxidized glutathione + 2 H2O in the extracellular space. Glutathione peroxidase (EC 1.11.1.9), encoded by g1712_t1.
- 2 Reduced glutathione + Hydrogen peroxide -> Oxidized glutathione + 2 H2O in the cytosol. Glutathione peridoxase (EC 1.11.1.9), encoded by g1180_t1 or g1712_t1 or g3280_t1 or g3514_t1 or g5869_t1 or g8788_t1 or g9735_t1 or g9866_t1.
- 5-Oxoproline + ATP + 2 H2O -> ADP + L-Glutamate + H+ + Phosphate in the cytosol. 5-Oxoproline amidohydrolase (ATP-hydrolysing) (ir) (EC 3.5.2.9), encoded by g12842_t1.

Genes: g1712_t1, g1180_t1, g3280_t1, g3514_t1, g5869_t1, g8788_t1, g9735_t1, g9866_t1, g12842_t1